Base excision repair - Kosakonia sp. SMBL-WEM22
KEGG pathway kob03410
Organism: Kosakonia sp. SMBL-WEM22 (Prokaryotes > Bacteria > Enterobacteria > Kosakonia)
Genes are placed on KEGG's reference pathway by orthology. The organism may not use every step.
Class: Genetic Information Processing > Replication and repair

[Genes]
  nth (HF650_10620): endonuclease III [K10773; EC 3.2.2.-, 4.2.99.18]
  ung (HF650_17845): uracil-DNA glycosylase [K03648; EC 3.2.2.27]
  mutY (HF650_20155): A/G-specific adenine glycosylase [K03575; EC 3.2.2.31]
  mutM (HF650_00595): bifunctional DNA-formamidopyrimidine glycosylase/DNA-(apurinic or apyrimidinic site) lyase [K10563; EC 3.2.2.23, 4.2.99.18]
  nei (HF650_07300): endonuclease VIII [K05522; EC 3.2.2.-, 4.2.99.18]
  alkA (HF650_15410): DNA-3-methyladenine glycosylase 2 [K01247; EC 3.2.2.21]
  tag (HF650_00950): DNA-3-methyladenine glycosylase I [K01246; EC 3.2.2.20]
  mug (HF650_20710): G/U mismatch-specific DNA glycosylase [K03649; EC 3.2.2.28]
  xthA (HF650_10140): exodeoxyribonuclease III [K01142; EC 3.1.11.2]
  nfo (HF650_15825): deoxyribonuclease IV [K01151; EC 3.1.21.2]
  polA (HF650_24020): DNA polymerase I [K02335; EC 2.7.7.7]
  recJ (HF650_19870): single-stranded-DNA-specific exonuclease RecJ [K07462; EC 3.1.-.-]
  ligB (HF650_00340): NAD-dependent DNA ligase LigB [K01972; EC 6.5.1.2]
  ligA (HF650_17100): NAD-dependent DNA ligase LigA [K01972; EC 6.5.1.2]
